AGORA2 Escherichia coli P0302308 10, a genome-scale metabolic model of Escherichia coli P0302308 10: subsystems with one or two reactions

- 3-hydroxypropanoyl-CoA(4-) ⇌ H2O + acryloyl-CoA(4-) in the cytosol. 3-Hydroxypropionyl-CoA hydro-lyase, encoded by ECP030230810_RS12225 or ECP030230810_RS04570.
Subsystem: Carbon fixation pathways in prokaryotes

- CoA + 3-Oxoadipyl-CoA → Acetyl-CoA + Succinyl-CoA in the cytosol. 3-oxoadipyl-CoA thiolase (EC 2.3.1.174), no gene assigned.
Subsystem: Benzoate degradation

- 4-nitrophenyl phosphate(2-) + H2O → H+ + phosphate + 4-Hydroxynitrobenzene, p-Nitrophenol in the cytosol. 4-Nitrophenyl phosphate phosphohydrolase (EC 3.1.3.1, 3.1.3.2, 3.1.3.41), encoded by ECP030230810_RS22130.
- Benzamide + H2O → benzoate + Ammonium in the cytosol. Acylamide aminohydrolase (EC 3.5.1.4), encoded by ECP030230810_RS23000.
Subsystem: Aminobenzoate degradation

- 4-Aminobutanal + H2O + NAD+ → 4-Aminobutanoate + 2 H+ + NADH in the cytosol. Aminobutyraldehyde Dehydrogenase (EC 1.2.1.-, 1.2.1.19, 1.2.1.3), encoded by ECP030230810_RS16815.
- L-aspartate + H+ → beta-alanine + CO2 in the cytosol. Aspartate 1-Decarboxylase (EC 4.1.1.11, 4.1.1.15), encoded by 1116158.3.144.peg.
Subsystem: Beta-alanine metabolism

- Benzamide [extracellular space] ⇌ Benzamide [periplasm]. Benzamide diffusion extracellular to periplasm, no gene assigned.
Subsystem: Transport, extracellular

- H2O + Isochorismate → 2,3-Dihydro-2,3-dihydroxybenzoate + Pyruvate in the cytosol. isochorismatase (EC 3.3.2.1), encoded by ECP030230810_RS21210.
- 2,3-Dihydro-2,3-dihydroxybenzoate + NAD+ ⇌ 2,3-Dihydroxybenzoate + H+ + NADH in the cytosol. 2,3-dihydro-2,3-dihydroxybenzoate dehydrogenase (EC 1.3.1.28), encoded by ECP030230810_RS21205.
Subsystem: Biosynthesis of siderophore group nonribosomal peptides

- dTTP + D-Glucose 1-phosphate + H+ → dTDP-glucose(2-) + Diphosphate in the cytosol. Glucose-1-Phosphate Thymidylyltransferase (EC 2.7.7.24), encoded by ECP030230810_RS22225 or ECP030230810_RS04860 or ECP030230810_RS13875.
- dTDP-glucose(2-) → dTDP-4-dehydro-6-deoxy-alpha-D-glucose(2-) + H2O in the cytosol. DTDPglucose 4, 6-Dehydratase (EC 4.2.1.46), encoded by ECP030230810_RS04865 or ECP030230810_RS13865.
Subsystem: Nucleotide sugar metabolism

- H2O + Lactulose → D-Fructose + D-Galactose in the cytosol. B-galactosidase (Lactulose), encoded by 1116158.3.408_12.peg.
Subsystem: Heparan sulfate degradation

- L-Glutamyl-tRNA(Glu) + H+ + NADPH → L-Glutamate 1-semialdehyde + NADP+ + tRNA (Glu) in the cytosol. glutamyl-tRNA reductase (EC 1.2.1.70), encoded by ECP030230810_RS17780.
- ATP + L-glutamate + tRNA (Glu) → AMP + L-Glutamyl-tRNA(Glu) + Diphosphate in the cytosol. Glutamyl-tRNA synthetase (EC 6.1.1.17), encoded by ECP030230810_RS12005.
Subsystem: tRNA Charging

- CO2 + H2O ⇌ H+ + Bicarbonate in the cytosol. Carboxylic Acid Dissociation (EC 4.2.1.1), encoded by ECP030230810_RS23560 or ECP030230810_RS22320.
Subsystem: Miscellaneous

- Isopentenyl diphosphate ⇌ Dimethylallyl diphosphate in the cytosol. Isopentenyl-Diphosphate D-Isomerase (EC 5.3.3.2), encoded by ECP030230810_RS09650.
Subsystem: Squalene and cholesterol synthesis

- H2O + Diphosphate → H+ + 2 phosphate in the cytosol. Inorganic Diphosphatase (EC 3.6.1.1), encoded by ECP030230810_RS02635.
Subsystem: Oxidative phosphorylation

- ATP + Lipoate ⇌ lipoyl-AMP(1-) + Diphosphate in the cytosol. RE1944 (EC 2.3.1.65), encoded by ECP030230810_RS29920 or ECP030230810_RS29925.
Subsystem: Lipoate metabolism

- ATP + H2O + Selenide → AMP + phosphate + Selenophosphate in the cytosol. Selenophosphate Synthase (EC 2.7.9.3), encoded by ECP030230810_RS15255.
Subsystem: Selenoamino acid metabolism

- Naphthyl-2-methyl-succinic acid + Succinyl-CoA ⇌ Naphthyl-2-methyl-succinyl-CoA + Succinate in the cytosol. Acetyl-CoA:acetoacetyl-CoA transferase, alpha subunit (EC 2.8.3.8) (EC 2.8.3.-), encoded by ECP030230810_RS15595 and ECP030230810_RS15595.
Subsystem: Naphthalene degradation